Pathway: Fatty acid metabolism - Thermogladius calderae
KEGG pathway thg01212
Organism: Thermogladius calderae (Prokaryotes > Archaea > Thermoproteota > Thermogladius)
Derived from the reference map by orthology, which does not show that the pathway is active here.
Class: Pathway map

## Reactions
  3-Oxohexanoyl-CoA <=> Butanoyl-CoA + Acetyl-CoA. Acetyl-CoA + Butanoyl-CoA <=> CoA + 3-Oxohexanoyl-CoA (R01177, EC 2.3.1.9). Catalysed by acetyl-CoA C-acetyltransferase: TCELL_0934.
  Acetoacetyl-CoA <=> Acetyl-CoA. 2 Acetyl-CoA <=> CoA + Acetoacetyl-CoA (R00238, EC 2.3.1.9). Catalysed by acetyl-CoA C-acetyltransferase: TCELL_0934.
